One subsystem of Bacteroides_thetaiotaomicron_VPI-5482_SEED_model (Waschina/gapseqEval), a genome-scale metabolic model of Bacteroides thetaiotaomicron: 14 reactions and 20 genes.
The model file names no subsystems; reactions are grouped by the subsystem or pathway that their identifiers have in BiGG, VMH, KEGG or MetaCyc, so a group may be only a fragment of its pathway.

1. 2 dehydro 3 deoxy D gluconate 6 phosphate D glyceraldehyde 3 phosphate lyase, EC 4.1.2.-, 4.1.2.14
   2-Keto-3-deoxy-6-phosphogluconate ⇌ Pyruvate + Glyceraldehyde3-phosphate  (cytosol_0)
   Genes: fig|226186.12.peg.489 and fig|226186.12.peg.489

2. sedoheptulose 7 phosphate D glyceraldehyde 3 phosphate glyceronetransferase, EC 2.2.1.2
   Glyceraldehyde3-phosphate + Sedoheptulose7-phosphate ⇌ D-fructose-6-phosphate + D-Erythrose4-phosphate  (cytosol_0)
   Genes: fig|226186.12.peg.1699

3. 2 deoxy D ribose 5 phosphate acetaldehyde lyase D glyceraldehyde 3 phosphate forming, EC 4.1.2.4
   deoxyribose-5-phosphate ⇌ Acetaldehyde + Glyceraldehyde3-phosphate  (cytosol_0)
   Genes: fig|226186.12.peg.3327 or fig|226186.12.peg.4505

4. Sedoheptulose 7 phosphate D glyceraldehyde 3 phosphate glycolaldehyde transferase, EC 2.2.1.1
   Glyceraldehyde3-phosphate + Sedoheptulose7-phosphate ⇌ ribose-5-phosphate + D-Xylulose5-phosphate  (cytosol_0)
   Genes: fig|226186.12.peg.346

5. ATP:D-ribose 5-phosphotransferase, EC 2.7.1.15
   ATP + D-Ribose ⇌ ADP + H+ + ribose-5-phosphate  (cytosol_0)
   Genes: fig|226186.12.peg.2850 or fig|226186.12.peg.2846 or fig|226186.12.peg.2851

6. ATP D ribose 5 phosphate diphosphotransferase, EC 2.7.6.1
   ATP + ribose-5-phosphate ⇌ AMP + H+ + PRPP  (cytosol_0)
   Genes: fig|226186.12.peg.764

7. D-Ribose 1,5-phosphomutase, EC 5.4.2.2, 5.4.2.7
   Ribose 1-phosphate ⇌ ribose-5-phosphate  (cytosol_0)
   Genes: fig|226186.12.peg.2189 or fig|226186.12.peg.4556

8. D-Ribulose-5-phosphate 3-epimerase, EC 5.1.3.1
   D-Ribulose5-phosphate ⇌ D-Xylulose5-phosphate  (cytosol_0)
   Genes: fig|226186.12.peg.4011 or (fig|226186.12.peg.845 or fig|226186.12.peg.1370 or fig|226186.12.peg.464 or fig|226186.12.peg.1381)

9. ATP R glycerate 2 phosphotransferase, EC 2.7.1.-, 2.7.1.165, 2.7.1.31
   ATP + Glycerate ⇌ ADP + H+ + 2-Phospho-D-glycerate  (cytosol_0)
   Genes: fig|226186.12.peg.4539

10. 2-Deoxy-D-ribose 1-phosphate 1,5-phosphomutase, EC 5.4.2.7
   deoxyribose-1-phosphate ⇌ deoxyribose-5-phosphate  (cytosol_0)
   Genes: fig|226186.12.peg.4556

11. Deoxyribokinase, EC 2.7.1.15
   ADP + H+ + deoxyribose-5-phosphate ⇌ ATP + Thyminose  (cytosol_0)
   Genes: fig|226186.12.peg.2846 or fig|226186.12.peg.2851 or fig|226186.12.peg.2850

12. beta-D-Glucose-6-phosphate:NADP+ 1-oxoreductase, EC 1.1.1.49
   NADP + beta-D-Glucose 6-phosphate ⇌ NADPH + H+ + 6-phospho-D-glucono-1-5-lactone  (cytosol_0)
   Genes: fig|226186.12.peg.1246

13. 6-Phospho-D-glucono-1,5-lactone lactonohydrolase, EC 3.1.1.31
   H2O + 6-phospho-D-glucono-1-5-lactone → H+ + 6-Phospho-D-gluconate  (cytosol_0)
   Genes: fig|226186.12.peg.1245

14. 6-Phospho-D-gluconate:NADP+ 2-oxidoreductase (decarboxylating), EC 1.1.1.351, 1.1.1.44
   NADP + 6-Phospho-D-gluconate → NADPH + CO2 + D-Ribulose5-phosphate  (cytosol_0)
   Genes: fig|226186.12.peg.1248

Subsystem: Pentose phosphate pathway